Terpenoid backbone biosynthesis in an organism or community that the file does not name
Subsystem of SRR9220490.asm1 (Gibbons-Lab/2021_microbiome_course_data), a genome-scale metabolic model of an organism or community that the file does not name. It holds 6 reactions and 4 genes.
The model file names no subsystems; reactions are grouped by the subsystem or pathway that their identifiers have in BiGG, VMH, KEGG or MetaCyc, so a group may be only a fragment of its pathway.

reaction | equation | compartment | EC | gene rule | PMID
MECDPDH4E | 2-C-methyl-D-erythritol 2,4-cyclodiphosphate + Reduced ferredoxin + H+ ⇌ Oxidized ferredoxin + 1-hydroxy-2-methyl-2-(E)-butenyl 4-diphosphate + H2O | cytosol | - | k141_97_238 | -
1-hydroxy-2-methyl-2-(E)-butenyl 4-diphosphate reductase (dmpp) | 1-hydroxy-2-methyl-2-(E)-butenyl 4-diphosphate + H+ + Nicotinamide adenine dinucleotide phosphate - reduced → Dimethylallyl diphosphate + H2O + Nicotinamide adenine dinucleotide phosphate | cytosol | 1.17.1.2 | k141_73_108 | -
1-hydroxy-2-methyl-2-(E)-butenyl 4-diphosphate reductase (ipdp) | 1-hydroxy-2-methyl-2-(E)-butenyl 4-diphosphate + H+ + Nicotinamide adenine dinucleotide phosphate - reduced → H2O + Isopentenyl diphosphate + Nicotinamide adenine dinucleotide phosphate | cytosol | 1.17.1.2 | k141_73_108 | -
Geranylgeranyltranstransferase | Geranylgeranyl diphosphate + Isopentenyl diphosphate → All trans Pentaprenyl diphosphate + Diphosphate | cytosol | 2.5.1.81 | k141_118_34 or k141_154_213 | -
Trans pentaprenyltranstransferase | Isopentenyl diphosphate + All trans Pentaprenyl diphosphate → All trans Hexaprenyl diphosphate + Diphosphate | cytosol | 2.5.1.- | k141_154_213 | -
2C-methyl-D-erythritol 2,4 cyclodiphosphate dehydratase | 2-C-methyl-D-erythritol 2,4-cyclodiphosphate + Nicotinamide adenine dinucleotide phosphate - reduced → 1-hydroxy-2-methyl-2-(E)-butenyl 4-diphosphate + H2O + Nicotinamide adenine dinucleotide phosphate | cytosol | - | k141_97_238 | -

Genes: k141_73_108, k141_118_34, k141_154_213, k141_97_238